digitoxigenin biosynthesis in Serinicoccus marinus
Subsystem of Serinicoccus-marinus (paromita98/RECONSTRUCTION-OF-GENOME-SCALE-METABOLIC-MODEL), a genome-scale metabolic model of Serinicoccus marinus. It holds 4 reactions.

- H+ + NADPH + Progesterone → NADP + 5alpha-Pregnane-3,20-dione in the cytosol. 5alpha-pregnane-3,20-dione:NADP+ 5-oxidoreductase (EC 1.3.1.22, 1.3.1.4, 1.3.1.30), no gene assigned.
- H+ + NADPH + Cholestenone → NADP + 5alpha-Cholestan-3-one in the cytosol. 5alpha-cholestan-3-one:NADP+ delta4-oxidoreductase (EC 1.3.1.22, 1.3.1.4, 1.3.1.30), no gene assigned.
- H+ + NADPH + Cortisone → NADP + 4,5alpha-Dihydrocortisone in the cytosol. 4,5alpha-dihydrocortisone:NADP+ delta4-oxidoreductase (EC 1.3.1.22, 1.3.1.4, 1.3.1.30), no gene assigned.
- H+ + NADPH + DOC → NADP + Allopregnane-21-ol-3,20-dione in the cytosol. 5alpha-Dihydrodeoxycorticosterone:NADP+ 5-oxidoreductase (EC 1.3.1.22, 1.3.1.4, 1.3.1.30), no gene assigned.